Vitamins and Cofactor Biosynthesis in an organism or community that the file does not name
Subsystem of P_distasonis (behzadk/ParaGEM), a genome-scale metabolic model of an organism or community that the file does not name. It holds 6 reactions and 3 genes.
The model file names no subsystems; reactions are grouped by the subsystem or pathway that their identifiers have in BiGG, VMH, KEGG or MetaCyc, so a group may be only a fragment of its pathway.

1. Oxygen Independent coproporphyrinogen-III oxidase
   2 S-Adenosyl-L-methionine + Coproporphyrinogen III + 2 Nicotinamide adenine dinucleotide phosphate - reduced + 2 Ferredoxin (oxidized form 4:2) → 2 CO2 + 2 5'-Deoxyadenosine + 2 H+ + 2 L-Methionine + 2 Nicotinamide adenine dinucleotide phosphate + Protoporphyrinogen IX + 2 Ferredoxin (reduced form 4:2)  (cytosol)
   Genes: ABR45451_1

2. Protoporphyrinogen oxidase (anaerobic, menaquinone)
   3 Menaquinone 8 + Protoporphyrinogen IX → 3 Menaquinol 8 + Protoporphyrin  (cytosol)

3. Hydroxymethylpyrimidine kinase (CTP)
   4-Amino-5-hydroxymethyl-2-methylpyrimidine + CTP → 4-Amino-2-methyl-5-phosphomethylpyrimidine + CDP + H+  (cytosol)
   Genes: ABR42828_1

4. Hydroxymethylpyrimidine kinase (UTP)
   4-Amino-5-hydroxymethyl-2-methylpyrimidine + UTP → 4-Amino-2-methyl-5-phosphomethylpyrimidine + H+ + UDP  (cytosol)
   Genes: ABR42828_1

5. Hydroxymethylpyrimidine kinase (GTP)
   4-Amino-5-hydroxymethyl-2-methylpyrimidine + GTP → 4-Amino-2-methyl-5-phosphomethylpyrimidine + GDP + H+  (cytosol)
   Genes: ABR42828_1

6. Phosphopantothenate-cysteine ligase, EC 6.3.2.5
   D-4'-Phosphopantothenate + CTP + L-Cysteine → N-((R)-4-Phosphopantothenoyl)-L-cysteine + CDP + H+ + Phosphate  (cytosol)
   Genes: ABR42468_1

Genes: ABR45451_1, ABR42828_1, ABR42468_1